akk_GCF_026072915.1 (Zhangjyfree/fast-mic-manuscript): pyruvate fermentation to ethanol I
Organism: an organism or community that the file does not name
3 reactions and 4 genes.

1. Acetyl-CoA:formate C-acetyltransferase (rxn00157_c0), EC 2.3.1.54
   Pyruvate + CoA -> Acetyl-CoA + Formate  (cytosol)
   Genes: NZ_AP025943_1_213

2. Glycerol:NAD+ oxidoreductase (rxn00763_c0), EC 1.1.1.21
   NAD + Glycerol <-> H+ + NADH + D-Glyceraldehyde  (cytosol)
   Genes: NZ_AP025943_1_230 or NZ_AP025943_1_2344 or NZ_AP025943_1_900

3. propanoyl-CoA:formate C-propanoyltransferase (rxn04794_c0), EC 2.3.1.-, 2.3.1.54
   CoA + 2-Oxobutyrate -> Formate + Propionyl-CoA  (cytosol)
   Genes: NZ_AP025943_1_213